Valine, leucine and isoleucine degradation in Acinetobacter baumannii strain 470.2911
Subsystem of iCN718 strain model 470.2911, a genome-scale metabolic model of Acinetobacter baumannii strain 470.2911. It holds 14 reactions and 27 genes.

- (S)-3-Methyl-2-oxopentanoate + L-Glutamate <=> 2-Oxoglutarate + L-Isoleucine in the cytosol. Branched-chain-amino-acid transaminase, encoded by ABAYE0577.
- Butanoyl-CoA + FAD <=> 3-Methylbut-2-enoyl-CoA + FADH2 in the cytosol. ACCDH, encoded by (ABAYE0476 or ABAYE2013) or ABAYE2288.
- 3-Hydroxyisovaleryl-CoA <=> 3-Methylbut-2-enoyl-CoA + H2O in the cytosol. HVE, no gene assigned.
- 3-Methylbut-2-enoyl-CoA + ATP C10H12N5O13P3 + Bicarbonate => 3-Methylglutaconyl-CoA + ADP C10H12N5O10P2 + Phosphate in the cytosol. MCTC_1, encoded by ABAYE3079.
- H+ + (S)-Methylmalonate semialdehyde + NADH <=> S-3-hydroxyisobutyrate + NAD+ in the cytosol. HACDH, encoded by ABAYE1411 or ABAYE2460 or ABAYE3470.
- S-3-hydroxyisobutyrate + NAD+ => H+ + Malonate semialdehyde + NADH in the cytosol. HIBUTD, encoded by ABAYE3767.
- (S)-Methylmalonate semialdehyde + NAD+ => CO2 + Methylmalonate + NADH in the cytosol. MADH, encoded by ABAYE1028 or ABAYE1460 or ABAYE2333 or ABAYE2837.
- FAD + Isobutyryl-CoA <=> 2-Methylprop-2-enoyl-CoA + FADH2 in the cytosol. R02661, encoded by ABAYE0476 or ABAYE2013.
- 2-Methylprop-2-enoyl-CoA + H2O => (S)-3-Hydroxyisobutyryl-CoA in the cytosol. 3-hydroxyacyl-CoA dehydratase (3-hydroxyisobutyryl-CoA) (mitochondria) (EC 4.2.1.17), encoded by ABAYE0482 or ABAYE0915 or ABAYE2065 or ABAYE2290 or ABAYE2304 or ABAYE2311 or ABAYE2369 or ABAYE2370 or ABAYE2852 or ABAYE3186 or ABAYE3763 or ABAYE3764.
- 2-Methylbutanoyl-CoA + FAD <=> Trans-2-Methylbut-2-enoyl-CoA + FADH2 in the cytosol. 2-oxoisovalerate dehydrogenase (acylating; 3-methyl-2-oxopentanoate) (EC 1.3.99.3), encoded by ABAYE0476 or ABAYE2013.
- Trans-2-Methylbut-2-enoyl-CoA + H2O => (S)-3-Hydroxy-2-methylbutyryl-CoA in the cytosol. 2 Methylprop 2 enoyl CoA  2 Methylbut 2 enoyl CoA (EC 4.2.1.17), encoded by ABAYE0482 or ABAYE0915 or ABAYE2065 or ABAYE2290 or ABAYE2304 or ABAYE2311 or ABAYE2369 or ABAYE2370 or ABAYE2852 or ABAYE3186 or ABAYE3763 or ABAYE3764.
- (S)-3-Hydroxy-2-methylbutyryl-CoA + NAD+ <=> 2-Methyl-3-acetoacetyl-CoA + H+ + NADH in the cytosol. 3 hydroxyacyl CoA dehydrogenase  2 Methylacetoacetyl CoA (EC 1.1.1.178, 1.1.1.35), encoded by ABAYE1411 or ABAYE2460 or ABAYE3470.
- 2-Methyl-3-acetoacetyl-CoA + CoA => Acetyl-CoA + Propanoyl-CoA in the cytosol. 2-Methylacetyl-CoA thiolase (EC 2.3.1.16, 2.3.1.9), encoded by ABAYE3471.
- L-Alanine + (S)-Methylmalonate semialdehyde <=> L-3-Aminoisobutanoate + Pyruvate in the cytosol. OOAP, encoded by ABAYE1295.